Pathway: Pyrimidine metabolism - Dolichospermum sp. DET69
KEGG pathway dot00240
Organism: Dolichospermum sp. DET69 (Prokaryotes > Bacteria > Cyanobacteriota > Dolichospermum)
Derived from the reference map by orthology, which does not show that the pathway is active here.
Only part of this genome's gene assignments is listed here.
Class: Metabolism > Nucleotide metabolism

## Reactions
* L-Glutamine => Carbamoyl phosphate. 2 ATP + L-Glutamine + HCO3- + H2O <=> 2 ADP + Orthophosphate + L-Glutamate + Carbamoyl phosphate (R00575, EC 6.3.5.5). Catalysed by carbamoyl-phosphate synthase large subunit: carB (EZY12_19900); carbamoyl-phosphate synthase small subunit: carA (EZY12_03540).
* Orotate + 5-Phospho-alpha-D-ribose 1-diphosphate <=> Orotidine 5'-phosphate. Orotidine 5'-phosphate + Diphosphate <=> Orotate + 5-Phospho-alpha-D-ribose 1-diphosphate (R01870, EC 2.4.2.10). Catalysed by uridine monophosphate synthetase: EZY12_21150.
* Orotidine 5'-phosphate => UMP. Orotidine 5'-phosphate <=> UMP + CO2 (R00965, EC 4.1.1.23). Catalysed by orotidine-5'-phosphate decarboxylase: pyrF (EZY12_26085); uridine monophosphate synthetase: EZY12_21150.
* dUDP <=> dUTP. ATP + dUDP <=> ADP + dUTP (R02331, EC 2.7.4.6). Catalysed by nucleoside-diphosphate kinase: ndk (EZY12_14165).
* dTDP <=> dTTP. ATP + dTDP <=> ADP + dTTP (R02093, EC 2.7.4.6). Catalysed by nucleoside-diphosphate kinase: ndk.
* 3-Oxopropanoate => 3-Hydroxypropanoate. 3-Hydroxypropanoate + NADP+ <=> 3-Oxopropanoate + NADPH + H+ (R09289, EC 1.1.1.-). Catalysed by 3-hydroxy acid dehydrogenase / malonic semialdehyde reductase: EZY12_12835.
* UDP <=> UTP. ATP + UDP <=> ADP + UTP (R00156, EC 2.7.4.6). Catalysed by nucleoside-diphosphate kinase: ndk.
* CTP <=> CDP. ATP + CDP <=> ADP + CTP (R00570, EC 2.7.4.6). Catalysed by nucleoside-diphosphate kinase: ndk.
* Uracil => UMP. UMP + Diphosphate <=> Uracil + 5-Phospho-alpha-D-ribose 1-diphosphate (R00966, EC 2.4.2.9). Catalysed by uracil phosphoribosyltransferase: upp (EZY12_17385); pyrimidine operon attenuation protein / uracil phosphoribosyltransferase: pyrR (EZY12_13860).
* UMP => Uridine. UMP + H2O <=> Uridine + Orthophosphate (R00963, EC 3.1.3.5). Catalysed by 5'/3'-nucleotidase: surE (EZY12_10185), surE (EZY12_19420).
* dUMP => Deoxyuridine. dUMP + H2O <=> Deoxyuridine + Orthophosphate (R02102, EC 3.1.3.5). Catalysed by 5'/3'-nucleotidase: surE.
* dTMP => Thymidine. dTMP + H2O <=> Thymidine + Orthophosphate (R01569, EC 3.1.3.5). Catalysed by 5'/3'-nucleotidase: surE.
* dTTP => dTMP. dTTP + H2O <=> dTMP + Diphosphate (R11323, EC 3.6.1.-). Catalysed by nucleoside triphosphate pyrophosphatase: maf (EZY12_03310).
* UTP => UMP. UTP + H2O <=> UMP + Diphosphate (R00662, EC 3.6.1.-). Catalysed by nucleoside triphosphate pyrophosphatase: maf.
* CTP => CMP. CTP + H2O <=> CMP + Diphosphate (R00515, EC 3.6.1.-). Catalysed by nucleoside triphosphate pyrophosphatase: maf.
* CMP => Cytidine. CMP + H2O <=> Cytidine + Orthophosphate (R00511, EC 3.1.3.5). Catalysed by 5'/3'-nucleotidase: surE.
* dCDP <=> dCTP. ATP + dCDP <=> ADP + dCTP (R02326, EC 2.7.4.6). Catalysed by nucleoside-diphosphate kinase: ndk.
* dCMP => Deoxycytidine. dCMP + H2O <=> Deoxycytidine + Orthophosphate (R01664, EC 3.1.3.5). Catalysed by 5'/3'-nucleotidase: surE.
* 2'-Deoxy-5-hydroxymethylcytidine-5'-diphosphate => 2'-Deoxy-5-hydroxymethylcytidine-5'-triphosphate. 2'-Deoxy-5-hydroxymethylcytidine-5'-diphosphate + ATP <=> 2'-Deoxy-5-hydroxymethylcytidine-5'-triphosphate + ADP (R00139, EC 2.7.4.6). Catalysed by nucleoside-diphosphate kinase: ndk.
* 3'-UMP => Uridine. 3'-UMP + H2O <=> Uridine + Orthophosphate (R01877, EC 3.1.3.6). Catalysed by 5'/3'-nucleotidase: surE.
* 3'-CMP => Cytidine. 3'-CMP + H2O <=> Cytidine + Orthophosphate (R02370, EC 3.1.3.6). Catalysed by 5'/3'-nucleotidase: surE.
